A KEGG organism pathway
Organism: Achromobacter sp. 77 (Prokaryotes > Bacteria > Betaproteobacteria > Achromobacter)
Genes are placed on KEGG's reference pathway by orthology. The organism may not use every step.

Reaction sequence 1
(1) D-Galactonate => 2-Dehydro-3-deoxy-D-galactonate. D-Galactonate <=> 2-Dehydro-3-deoxy-D-galactonate + H2O (R03033, EC 4.2.1.6). Catalysed by galactonate dehydratase: dgoD (H4P35_23950).
(2) 2-Dehydro-3-deoxy-D-galactonate => 2-Dehydro-3-deoxy-6-phospho-D-galactonate. ATP + 2-Dehydro-3-deoxy-D-galactonate <=> ADP + 2-Dehydro-3-deoxy-6-phospho-D-galactonate (R03387, EC 2.7.1.58). Catalysed by 2-dehydro-3-deoxygalactonokinase: H4P35_23940.
(3) 2-Dehydro-3-deoxy-6-phospho-D-galactonate => D-Glyceraldehyde 3-phosphate. 2-Dehydro-3-deoxy-6-phospho-D-galactonate <=> Pyruvate + D-Glyceraldehyde 3-phosphate (R01064, EC 4.1.2.21). Catalysed by 2-dehydro-3-deoxyphosphogalactonate aldolase: H4P35_23945.
(4) D-Glyceraldehyde 3-phosphate => 3-Phospho-D-glyceroyl phosphate. D-Glyceraldehyde 3-phosphate + Orthophosphate + NAD+ <=> 3-Phospho-D-glyceroyl phosphate + NADH + H+ (R01061, EC 1.2.1.12). Catalysed by glyceraldehyde 3-phosphate dehydrogenase (phosphorylating): gap (H4P35_20435).
(5) 3-Phospho-D-glyceroyl phosphate => 3-Phospho-D-glycerate. ATP + 3-Phospho-D-glycerate <=> ADP + 3-Phospho-D-glyceroyl phosphate (R01512, EC 2.7.2.3). Catalysed by phosphoglycerate kinase: H4P35_20430.

Reaction sequence 2 (genes listed for only part of it)
(1) D-Galactose <=> alpha-D-Galactose (R10619, EC 5.1.3.3). Catalysed by aldose 1-epimerase: H4P35_17915.
(2) alpha-D-Galactose => alpha-D-Galactose 1-phosphate. Reaction R01092. No gene is listed for this step.
(3) alpha-D-Galactose 1-phosphate + UDP-glucose <=> UDP-alpha-D-galactose + D-Glucose 1-phosphate. Reaction R00955. No gene is listed for this step.
(4) UDP-alpha-D-galactose <=> UDP-glucose. UDP-glucose <=> UDP-alpha-D-galactose (R00291, EC 5.1.3.2). Catalysed by UDP-glucose 4-epimerase: galE (H4P35_17310), H4P35_23905.

Further reactions
- D-Glucose 1-phosphate <=> UDP-glucose. UTP + D-Glucose 1-phosphate <=> Diphosphate + UDP-glucose (R00289, EC 2.7.7.9). Catalysed by UTP--glucose-1-phosphate uridylyltransferase: galU (H4P35_04500), galU (H4P35_18085).
- D-Glucose 1-phosphate <=> alpha-D-Glucose 6-phosphate (R00959, EC 5.4.2.2). Catalysed by phosphomannomutase / phosphoglucomutase: H4P35_17320, H4P35_22950.

Compounds on the reference map, across all species
UDP-glucose; D-Glucose; UDP-alpha-D-galactose; D-Fructose 6-phosphate; Sucrose; D-Fructose; D-Glucose 1-phosphate; Glycerone phosphate; Glycerol; D-Glyceraldehyde 3-phosphate; D-Galactose; myo-Inositol; D-Mannose; Lactose; alpha-D-Glucose; alpha-D-Galactose 1-phosphate; Raffinose; D-Glyceraldehyde; alpha-D-Glucose 6-phosphate; D-Sorbitol; D-Tagatose; D-Galactonate; alpha-D-Galactose; D-Tagatose 6-phosphate; D-Galactose 6-phosphate; N-Acetyl-D-galactosamine; 2-Dehydro-3-deoxy-D-galactonate; alpha-D-Galactosyl-(1->3)-1D-myo-inositol; 2-Dehydro-3-deoxy-6-phospho-D-galactonate; Stachyose; Galactitol; D-Galactosamine; D-Galactono-1,5-lactone; D-Galactono-1,4-lactone; UDP-alpha-D-galactofuranose; D-Tagatose 1,6-bisphosphate; Lactose 6'-phosphate; Melibiitol; Epimelibiose; 3-beta-D-Galactosyl-sn-glycerol; Melibiose; D-Gal alpha 1->6D-Gal alpha 1->6D-Glucose; Galactan; Galactitol 1-phosphate; N-Acetyl-D-galactosamine 6-phosphate; D-Galactosamine 6-phosphate

The pathway described above: Galactose metabolism - Achromobacter sp. 77
KEGG pathway acho00052
Class: Metabolism > Carbohydrate metabolism

Modules complete in this genome
- Galactonate degradation, De Ley-Doudoroff pathway, galactonate => glycerate-3P (M00552)

Related pathways
- Glycolysis / Gluconeogenesis; Pentose phosphate pathway; Pentose and glucuronate interconversions; Fructose and mannose metabolism; Amino sugar and nucleotide sugar metabolism
